# RNA polymerase - Streptococcus ilei I-G2
KEGG pathway sig03020
Organism: Streptococcus ilei I-G2 (Prokaryotes > Bacteria > Bacilli > Streptococcus)
Genes are placed on KEGG's reference pathway by orthology. The organism may not use every step.
Class: Genetic Information Processing > Transcription

Genes:
  N596_08295: DNA-directed RNA polymerase subunit beta [K03043; EC 2.7.7.6]
  N596_08300: DNA-directed RNA polymerase subunit beta' [K03046; EC 2.7.7.6]
  N596_08050: DNA-directed RNA polymerase subunit alpha [K03040; EC 2.7.7.6]
  N596_09645: DNA-directed RNA polymerase subunit omega [K03060; EC 2.7.7.6]
  N596_08975: DNA-directed RNA polymerase subunit delta [K03048]
